reduced_model_S3 (LewisLabUCSD/iCHO3K): BIOMASS
Organism: an organism or community that the file does not name
6 reactions and 97 genes.

- atp c10h12n5o13p3 + h2o → H+ + phosphate + adp c10h12n5o10p2 in the cytosol. ATP maintenance (EC 3.6.1.15, 3.6.1.3, 3.6.1.5), encoded by Entpd8 or Entpd1 or Entpd3 or Ntpcr.
- 1.372 atp c10h12n5o13p3 + 0.2935 datp c10h12n5o12p3 + 0.2065 dctp c9h12n3o13p3 + 0.2065 dgtp c10h12n5o13p3 + 0.2935 dttp c10h13n2o14p3 + 1.372 h2o → DNA + 1.372 H+ + 1.372 adp c10h12n5o10p2 + 1.372 phosphate + diphosphate in the nucleus. Dna-Directed DNA Polymerase, encoded by Rev3l and Pola2 and Polq and Pold1 and Polb and Pold3 and Pole2 and Poli and Pola1 and Pold2 and Rfc5 and Tent4a and LOC103163165 and Polk and Polm and Poln and Polg and Pole3 and Poll and Polh and Pold4 and Pole and Polg2 and Mybbp1a.
- 29.8303 atp c10h12n5o13p3 [cytosol] + 29.8303 h2o [cytosol] + 0.0954 DNA [nucleus] + 0.025686 glycogen, structure 2 (glycogenin-1,6-{7[1,4-glc], 4[1,4-glc]}) [cytosol] + 4.8676 Biomass Protein [cytosol] + rna (biomass) [cytosol] + 0.195325 Biomass Lipids [cytosol] → 29.8303 H+ [cytosol] + 29.8303 phosphate [cytosol] + 29.8303 adp c10h12n5o10p2 [cytosol]. biomass function of CHO non-producing cell line, no gene assigned.
- 0.0146 1-alkyl 2-acylglycerol 3-phosphocholine [cytosol] + 0.167875 chsterol c [cytosol] + 0.010113 cardiolipin [cytosol] + 0.00685 Diacylglycerol [cytosol] + 0.0011 lysophosphatidylethanolamine [cytosol] + 0.0234 phosphatidate(2-) [cytosol] + 0.01535 1-phosphatidyl-1d-myo-inositol(1-) [cytosol] + 0.321388 phosphatidylcholine [cytosol] + 0.151313 phosphatidylethanolamine [cytosol] + 0.0186 phosphatidylglycerol(1-) [extracellular space] + 0.041225 phosphatidylserine [cytosol] + 0.214088 sphingomyelin betaine [cytosol] + 0.0141 triglyceride [cytosol] → Biomass Lipids [cytosol]. Lipid synthesis, no gene assigned.
- 0.0625 l-argininium(1+) + 0.0511 l-aspartate(1-) + 1.306 atp c10h12n5o13p3 + 0.0511 l-asparagine + 2.306 h2o + 0.0645 l-glutamine + 0.0645 l-glutamate(1-) + 0.0771 l-alanine + 0.0543625 l-proline + 0.01845 l-methionine + 0.0182375 l-histidine + 0.0656 l-serine + 0.088025 glycine + 0.050425 l-threonine + 0.0202 l-cysteine + 0.038 l-isoleucine + 0.083 l-leucine + 0.0716 l-lysinium(1+) + 0.0337 l-phenylalanine + 0.0083 l-tryptophan + 0.0275125 l-tyrosine + 0.0518 l-valine + 2 gtp c10h12n5o14p3 → amp c10h12n5o7p + 3.306 H+ + diphosphate + 2.306 phosphate + 0.306 adp c10h12n5o10p2 + Biomass Protein + 2 gdp c10h12n5o11p2 in the cytosol. Protein synthesis, encoded by (Eif4g1 or Eif4g2 or Eif4g3) and Eif4e and Eif4ebp1 and Eif4ebp2 and Eif4ebp3 and Eif4e2 and Eif4e3 and Eif4e1b and (Eif4a1 or Eif4a3 or Eif4a2) and Eif3f and Eif4h and Eif4b and Eif3a and Eif3b and Eif3e and Eif3i and Eif3h and Eif3g and Eif3m and Eif3k and Eif3l and (Eef1a1 or Eef1a2) and Eef1b2 and Eef1d and Eef1e1 and Eef1g and Eef2.
- 0.104535 atp c10h12n5o13p3 + 0.102935 gtp c10h12n5o14p3 + 0.097355 ctp c9h12n3o14p3 + 0.085376 Uridine 5'-triphosphate → 0.3902 diphosphate + rna (biomass) in the cytosol. RNA synthesis, encoded by LOC100766101 and Polr3b and Polr2b and Polr3e and Polr1a and Papola and Polr2e and Polrmt and Polr2f and Polr2c and LOC100759832 and Polr3g and Papolg and Polr1b and Polr3gl and Polr3f and Polr1e and Polr2d and Polr2k and Polr3a and Polr2h and Tent2 and Polr2g and Polr3d and Polr1c and Polr2l and Polr3c and Polr1d and Papolb and Ripor1 and Polr1h and Tut7 and Tut4 and Tut1 and Polr2a and Pnpt1 and LOC100759490.

Genes: Entpd8, Entpd1, Entpd3, Ntpcr, Rev3l, Pola2, Polq, Pold1, Polb, Pold3, Pole2, Poli, Pola1, Pold2, Rfc5, Tent4a, LOC103163165, Polk, Polm, Poln, Polg, Pole3, Poll, Polh, Pold4, Pole, Polg2, Mybbp1a, Eif4g1, Eif4g2, Eif4g3, Eif4e, Eif4ebp1, Eif4ebp2, Eif4ebp3, Eif4e2, Eif4e3, Eif4e1b, Eif4a1, Eif4a3, Eif4a2, Eif3f, Eif4h, Eif4b, Eif3a, Eif3b, Eif3e, Eif3i, Eif3h, Eif3g, Eif3m, Eif3k, Eif3l, Eef1a1, Eef1a2, Eef1b2, Eef1d, Eef1e1, Eef1g, Eef2, LOC100766101, Polr3b, Polr2b, Polr3e, Polr1a, Papola, Polr2e, Polrmt, Polr2f, Polr2c, LOC100759832, Polr3g, Papolg, Polr1b, Polr3gl, Polr3f, Polr1e, Polr2d, Polr2k, Polr3a, Polr2h, Tent2, Polr2g, Polr3d, Polr1c, Polr2l, Polr3c, Polr1d, Papolb, Ripor1, Polr1h, Tut7, Tut4, Tut1, Polr2a, Pnpt1, LOC100759490